SRR9222239.asm1 (Gibbons-Lab/2021_microbiome_course_data): Methylglyoxal Metabolism
Organism: an organism or community that the file does not name
4 reactions and 8 genes.
The model file names no subsystems; reactions are grouped by the subsystem or pathway that their identifiers have in BiGG, VMH, KEGG or MetaCyc, so a group may be only a fragment of its pathway.

1. Aminoacetone:oxygen oxidoreductase(deaminating)(flavin-containing) (AACTOOR), EC 1.4.3.21, 1.4.3.4, 1.4.3.6
   Aminoacetone + H2O + O2 => Hydrogen peroxide + Methylglyoxal + Ammonium  (cytosol)

2. Aldose reductase (methylglyoxal) (ALR2), EC 1.1.1.-
   H+ + Methylglyoxal + Nicotinamide adenine dinucleotide phosphate - reduced => Acetol cytosol + Nicotinamide adenine dinucleotide phosphate  (cytosol)
   Genes: k141_114_28 or k141_27_30 or k141_39_67 or k141_94_27 or k141_96_14

3. D-Lactaldehyde:NAD+ 1-oxidoreductase (LALDO2x), EC 1.1.1.78, 1.1.1.79
   H+ + Methylglyoxal + Nicotinamide adenine dinucleotide - reduced => D-Lactaldehyde + Nicotinamide adenine dinucleotide  (cytosol)
   Genes: k141_114_11

4. Lactoylglutathione lyase (LGTHL), EC 4.4.1.5
   Reduced glutathione + Methylglyoxal => (R)-S-Lactoylglutathione  (cytosol)
   Genes: k141_41_23 or k141_57_18